Starch and sucrose metabolism in Listeria monocytogenes serotype 1/2a str. 08-6997
Subsystem of 1196184.3 (emmamglass/PATHGENN), a genome-scale metabolic model of Listeria monocytogenes serotype 1/2a str. 08-6997. It holds 16 reactions and 32 genes.
The model file names no subsystems; reactions are grouped by the subsystem or pathway that their identifiers have in BiGG, VMH, KEGG or MetaCyc, so a group may be only a fragment of its pathway.
The model names genes by KEGG entries, such as lmn:LM5578_0300. These are probably homologs, not this organism's own genes.

1. Isomaltose 6-alpha-D-glucanohydrolase, EC 3.2.1.10
   Brachiose + H2O <=> beta-D-Glucose + ALPHA-D-GLUCOSE  (cytosol)
   Genes: lmn:LM5578_0300 or lmn:LM5578_2834

2. Cellobiose Glucohydrolase, EC 3.2.1.21
   CELB + H2O <=> 2 beta-D-Glucose  (cytosol)
   Genes: now:GBF35_11770 or lmn:LM5578_0406 or noa:BKM31_32915 or lmn:LM5578_1929 or lmn:LM5578_0078

3. Cellobiose:Phosphate Alpha-D-Glucosyltransferase, EC 2.4.1.20
   Glucose-1-phosphate + beta-D-Glucose => beta-Cellobiose + Phosphate  (cytosol)
   Genes: ial:IALB_1177

4. maltose glucohydrolase, EC 3.2.1.20
   Maltose + H2O <=> 2 ALPHA-D-GLUCOSE  (cytosol)
   Genes: cay:CEA_G2898 or fln:FLA_4894 or lmn:LM5578_2835 or saca:FFV09_16835 or hba:Hbal_2466

5. R06088, EC 3.2.1.20, 3.2.1.26, 3.2.1.48
   H2O + Sucrose <=> FRUCTOSE + ALPHA-D-GLUCOSE  (cytosol)
   Genes: cay:CEA_G2898 or fln:FLA_4894 or lmn:LM5578_2835 or saca:FFV09_16835 or hba:Hbal_2466

6. Alpha,Alpha-Trehalose-6-Phosphate Phosphoglucohydrolase, EC 3.2.1.122
   H2O + Trehalose 6-phosphate <=> ALPHA-D-GLUCOSE + 6-O-phosphonato-alpha-D-glucopyranose  (cytosol)
   Genes: lmn:LM5578_0941 or lmn:LM5578_1392

7. Maltose:phosphate 1-beta-D-glucosyltransferase, EC 2.4.1.8
   beta-D-Glucose 1-phosphate + ALPHA-D-GLUCOSE => Phosphate + Maltose  (cytosol)
   Genes: lmn:LM5578_2324

8. Protein-N(pai)-phosphohistidine:sugar N(pai)-phosphotransferase, EC 2.7.1.69
   Maltose + Protein N-pros-phosphohistidine <=> maltose-6-phosphate + Protein histidine  (cytosol)
   Genes: lmn:LM5578_1099

9. rxn11965, EC 2.7.1.69
   TRHL + Protein N-pros-phosphohistidine <=> Trehalose 6-phosphate + Protein histidine  (cytosol)
   Genes: lmn:LM5578_1099 or lmo:lmo1255

10. R06212, EC 2.7.1.69
   Sucrose + Protein N-pros-phosphohistidine <=> 6-Phosphosucrose + Protein histidine  (cytosol)
   Genes: cpat:CLPA_c29830 or ceu:A7L45_02215 or rum:CK1_30570 or cac:CA_C0423 or rus:RBI_I00666

11. Hexokinase, EC 2.7.1.1, 2.7.1.4
   ATP + FRUCTOSE <=> ADP + H+ + 6-O-phosphonato-beta-D-fructofuranose  (cytosol)
   Genes: lmo:lmo0813

12. Sucrose:Phosphate Alpha-D-Glucosyltransferase, EC 2.4.1.7
   Phosphate + Sucrose <=> Glucose-1-phosphate + D-Fructose  (cytosol)
   Genes: dori:FH5T_18340 or lmn:LM5578_0301

13. 1,4-alpha-D-Glucan:orthophosphate alpha-D-glucosyltransferase, EC 2.4.1.1
   Amylose + Glucose-1-phosphate <=> Starch + Phosphate  (cytosol)
   Genes: ruj:E5Z56_00270

14. D-Glucoside glucohydrolase, EC 3.2.1.21
   D-Glucoside + H2O <=> ROH + D-Glucose  (cytosol)
   Genes: now:GBF35_11770 or lmn:LM5578_0406 or noa:BKM31_32915 or lmn:LM5578_1929 or lmn:LM5578_0078

15. beta-D-Glucose 1-phosphate 1,6-phosphomutase, EC 5.4.2.6
   beta-D-Glucose 1-phosphate <=> beta-D-Glucose 6-phosphate  (cytosol)
   Genes: agw:QT03_C0001G1306 or csh:Closa_0870 or rhoz:GXP67_35640 or lmn:LM5578_0026

16. UDP glucuronic epimerase, EC 5.1.3.6
   UDPglucuronate <=> UDPgalacturonate  (cytosol)
   Genes: deo:CAY53_10930

Genes: lmn:LM5578_0300, lmn:LM5578_2834, dori:FH5T_18340, lmn:LM5578_0301, cay:CEA_G2898, fln:FLA_4894, lmn:LM5578_2835, saca:FFV09_16835, hba:Hbal_2466, now:GBF35_11770, lmn:LM5578_0406, noa:BKM31_32915, lmn:LM5578_1929, lmn:LM5578_0078, agw:QT03_C0001G1306, csh:Closa_0870, rhoz:GXP67_35640, lmn:LM5578_0026, lmn:LM5578_1099, lmo:lmo1255, ial:IALB_1177, lmn:LM5578_0941, lmn:LM5578_1392, cpat:CLPA_c29830, ceu:A7L45_02215, rum:CK1_30570, cac:CA_C0423, rus:RBI_I00666, lmo:lmo0813, ruj:E5Z56_00270, lmn:LM5578_2324, deo:CAY53_10930